Exchange and demand reactions in an organism or community that the file does not name
Subsystem of GEM_coregenes_L_reuteri_in_MRS (Wannesvb/2025_GEMS_syncom_vagina), a genome-scale metabolic model of an organism or community that the file does not name. It holds 13 reactions.

Boundary reactions, extracellular space, both ways: 2-Oxobutanoate; Trans 4 Hydroxy L proline; Arbutin 6-phosphate; D-Galactarate; Myo-Inositol; D-Mannitol 1-phosphate; Propanoyl phosphate; Quinate; Alpha,alpha'-Trehalose 6-phosphate.
Boundary reactions, cytosol, leaves the system: 4-Hydroxy-benzyl alcohol; Lipoate (protein bound); Molybdate; (2R,4S)-2-methyl-2,3,3,4-tetrahydroxytetrahydrofuran.